One subsystem of GCF_009876415.1 (pascalaldo/bigg_models_data), a genome-scale metabolic model of an organism or community that the file does not name: 7 reactions and 7 genes.
The model file names no subsystems; reactions are grouped by the subsystem or pathway that their identifiers have in BiGG, VMH, KEGG or MetaCyc, so a group may be only a fragment of its pathway.

1. D alanyl aminopeptidase, EC 3.4.13.22
   D-Alanyl-D-alanine + H2O -> 2 D-Alanine  (extracellular space)
   Genes: CLOINNGCF_009876415_04135

2. Imidazole glycerol 3 phosphate synthase, EC 2.4.2.-, 4.1.3.-
   L-Glutamine + 5-[(5-phospho-1-deoxyribulos-1-ylamino)methylideneamino]-1-(5-phosphoribosyl)imidazole-4-carboxamide -> 5-Amino-1-(5-Phospho-D-ribosyl)imidazole-4-carboxamide + D-erythro-1-(Imidazol-4-yl)glycerol 3-phosphate + L-Glutamate + H+  (cytosol)
   Genes: CLOINNGCF_009876415_02470

3. Imidazoleglycerol phosphate dehydratase, EC 4.2.1.19
   D-erythro-1-(Imidazol-4-yl)glycerol 3-phosphate -> H2O + 3-(Imidazol-4-yl)-2-oxopropyl phosphate  (cytosol)
   Genes: CLOINNGCF_009876415_02455

4. Histidinol phosphate transaminase, EC 2.6.1.9
   L-Glutamate + 3-(Imidazol-4-yl)-2-oxopropyl phosphate <-> 2-Oxoglutarate + L-Histidinol phosphate  (cytosol)
   Genes: CLOINNGCF_009876415_02460

5. Ornithine carbamoyltransferase, EC 2.1.3.3
   Carbamoyl phosphate + L Ornithine <-> L-Citrulline + H+ + Phosphate  (cytosol)
   Genes: CLOINNGCF_009876415_21000

6. L methionine S oxide reductase  trdrd, EC 1.8.4.13, 1.8.4.14
   L Methionine S oxide + Reduced thioredoxin -> H2O + L-Methionine + Oxidized thioredoxin  (cytosol)
   Genes: CLOINNGCF_009876415_00445 or CLOINNGCF_009876415_18665

7. L methionine S oxide reductase  H2O2
   Hydrogen peroxide + L-Methionine -> H2O + L Methionine S oxide  (cytosol)
   Genes: CLOINNGCF_009876415_00445

Genes: CLOINNGCF_009876415_04135, CLOINNGCF_009876415_02460, CLOINNGCF_009876415_02470, CLOINNGCF_009876415_02455, CLOINNGCF_009876415_00445, CLOINNGCF_009876415_18665, CLOINNGCF_009876415_21000

Subsystem: Amino acids and related molecules